Model Exported from COBRA Toolbox (emilpaulitz/PCM): genome-scale metabolic model of an organism or community that the file does not name
File Kyr_1.pcm.v2.xml in the GitHub repository emilpaulitz/PCM.

The model has 1411 reactions, 966 metabolites and 550 genes. Metabolites by compartment: chloroplast 651, cytosol 105, chloroplastMembrane 101, plastoglobuli 96, outerChloroplastEnvelopeMembrane 12, thylakoidLumen 1.

Subsystems (reactions, genes):
- SLIME pseudo reaction: 210, 0
- lipid remodeling, cold stress: 153, 2
- transport: 113, 9
- export: 80, 0
- Reactions with no subsystem: 68, 49
- Nucleotide metabolism: 45, 13
- fatty acid synthesis: 42, 23
- import: 38, 0
- 2-Oxocarboxylic acid metabolism: 37, 26
- Carotenoid metabolism: 37, 12
- Purine metabolism: 32, 25
- Pyrimidine metabolism: 31, 9
- porphyrin and chlorophyll metabolism: 29, 27
- galactolipid synthesis, prokaryotic pathway: 27, 4
- exchange: 26, 0
- Starch and sucrose metabolism: 24, 24
- Cysteine and methionine metabolism: 24, 16
- Glycine, serine and threonine metabolism: 22, 22
- Arginine and proline metabolism: 21, 21
- Aminoacyl-tRNA biosynthesis: 21, 15
- Alanine, aspartate and glutamate metabolism: 20, 17
- Valine, leucine and isoleucine biosynthesis: 20, 15
- terpenoid backbone biosynthesis: 20, 19
- Calvin-Benson cycle: 18, 28
- Ubiquinone and other terpenoid-quinone biosynthesis: 18, 11
- Phenylalanine, tyrosine and tryptophan biosynthesis: 16, 19
- Thiamine metabolism: 16, 5
- pseudo reaction: 15, 0
- Pyruvate metabolism: 15, 8
- Selenocompound metabolism: 15, 10
- Glycolysis / Gluconeogenesis: 13, 12
- Riboflavin metabolism: 12, 5
- Nicotinate and nicotinamide metabolism: 12, 2
- MetaCyc:gluconeogenesis I: 11, 14
- MetaCyc:glycolysis I (from glucose 6-phosphate): 11, 18
- MetaCyc:Calvin-Benson-Bassham cycle: 11, 23
- Phylloquinone biosynthesis: 11, 2
- MetaCyc:glycolysis II (from fructose 6-phosphate): 10, 17
- MetaCyc:L-arginine biosynthesis II (acetyl cycle): 10, 11
- galactolipid synthesis, eukaryotic pathway: 10, 3
- MetaCyc:glycolysis IV: 9, 16
- Fructose and mannose metabolism: 9, 5
- MetaCyc:methylerythritol phosphate pathway II: 9, 9
- Vitamin B6 metabolism: 9, 3
- Glyoxylate and dicarboxylate metabolism: 8, 5
- Nitrogen metabolism: 8, 8
- Water-water cycle: 8, 55
- Glutathione metabolism: 8, 7
- Lysine biosynthesis: 8, 8
- MetaCyc:Rubisco shunt: 8, 19
- Pentose phosphate pathway: 8, 4
- Oxidative phosphate pentose cycle: 8, 10
- Histidine metabolism: 8, 8
- MetaCyc:L-histidine biosynthesis: 8, 8
- MetaCyc:vitamin E biosynthesis (tocopherols): 8, 5
- Strigol biosynthesis: 8, 4
- Lightreactions: 7, 85
- MetaCyc:TCA cycle variation V (plant): 7, 2
- photorespiration: 7, 12
- MetaCyc:L-lysine biosynthesis VI: 7, 9
- MetaCyc:sucrose biosynthesis I (from photosynthesis): 7, 9
- Sulfur metabolism: 7, 5
- Galactose metabolism: 7, 1
- Pantothenate and CoA biosynthesis: 7, 6
- Shikimate Pathway: 7, 8
- IMP synthesis: 7, 6
- MetaCyc:pyridoxal 5'-phosphate salvage II (plants): 7, 2
- MetaCyc:2-carboxy-1,4-naphthoquinol biosynthesis: 7, 4
- MetaCyc:serotonin and melatonin biosynthesis II: 7, 2
- MetaCyc:NAD de novo biosynthesis I: 6, 2
- MetaCyc:L-tryptophan biosynthesis: 6, 10
- MetaCyc:L-leucine biosynthesis: 6, 8
- MetaCyc:methylerythritol phosphate pathway I: 6, 8
- MetaCyc:sucrose biosynthesis II: 6, 3
- starch degradation: 6, 9
- terpenoid backbone biosynthesis, MEP/DOXP pathway: 6, 5
- THF biosynthesis: 6, 5
- cytokinin biosynthesis: 6, 1
- MetaCyc:pyridoxal 5'-phosphate salvage I: 6, 2
- MetaCyc:1,4-dihydroxy-2-naphthoate biosynthesis II (plants): 6, 3
- MetaCyc:vitamin E biosynthesis (tocotrienols): 6, 3
- Diterpenoid biosynthesis: 6, 2
- MetaCyc:L-valine biosynthesis: 5, 4
- MetaCyc:L-citrulline biosynthesis: 5, 6
- MetaCyc:TCA cycle II (plants and fungi): 5, 2
- MetaCyc:flavin biosynthesis I (bacteria and plants): 5, 4
- MetaCyc:urea cycle: 5, 6
- MetaCyc:inosine-5'-phosphate biosynthesis II: 5, 5
- MetaCyc:chorismate biosynthesis from 3-dehydroquinate: 5, 4
- MetaCyc:L-ornithine biosynthesis I: 5, 5
- ABA precursors: 5, 3
- MetaCyc:D-galactose degradation I (Leloir pathway): 5, 2
- starch synthesis: 5, 9
- MetaCyc:stachyose degradation: 5, 2
- diacylglycerol synthesis, chloroplast: 5, 1
- glycerolipid metabolism: 5, 2
- MetaCyc:NAD salvage (plants): 5, 1
- Plastoquinone biosynthesis: 5, 10
- MetaCyc:pyrimidine deoxyribonucleotides de novo biosynthesis I: 5, 3
- MetaCyc:pyrimidine deoxyribonucleotides de novo biosynthesis II: 5, 3
- Porphyrin metabolism: 5, 5
- chlorophyll degradation: 5, 3
- MetaCyc:pyrimidine ribonucleotides interconversion: 4, 2
- MetaCyc:guanosine ribonucleotides de novo biosynthesis: 4, 2
- MetaCyc:L-tyrosine biosynthesis II: 4, 4
- glycerophospholipid metabolism: 4, 0
- Inositol phosphate metabolism: 4, 3
- MetaCyc:5-aminoimidazole ribonucleotide biosynthesis I: 4, 5
- MetaCyc:L-arginine biosynthesis I (via L-ornithine): 4, 5
- MetaCyc:photorespiration I: 4, 10
- MetaCyc:photorespiration III: 4, 10
- MetaCyc:L-phenylalanine biosynthesis II: 4, 7
- MetaCyc:tetrapyrrole biosynthesis I (from glutamate): 4, 5
- MetaCyc:GDP-mannose biosynthesis: 4, 1
- MetaCyc:starch biosynthesis: 4, 7
- MetaCyc:sucrose degradation II (sucrose synthase): 4, 3
- MetaCyc:3,8-divinyl-chlorophyllide a biosynthesis I (aerobic, light-dependent): 4, 5
- MetaCyc:heme b biosynthesis I (aerobic): 4, 6
- MetaCyc:L-methionine biosynthesis II: 4, 2
- MetaCyc:NAD(P)/NADPH interconversion: 4, 1
- phosphatidylglycerol synthesis, chloroplast: 4, 7
- Butanoate metabolism: 4, 0
- C5-Branched dibasic acid metabolism: 4, 3
- MetaCyc:thiamine diphosphate biosynthesis IV (eukaryotes): 4, 1
- MetaCyc:NAD salvage pathway V (PNC V cycle): 4, 0
- MetaCyc:Inorganic Nitrogen Assimilation: 3, 4
- MetaCyc:nitrogen remobilization from senescing leaves: 3, 4
- MetaCyc:adenosine ribonucleotides de novo biosynthesis: 3, 4
- MetaCyc:reactive oxygen species degradation: 3, 2
- MetaCyc:glyoxylate cycle: 3, 2
- MetaCyc:L-serine biosynthesis I: 3, 6
- MetaCyc:gamma-glutamyl cycle (plant pathway): 3, 4
- MetaCyc:pentose phosphate pathway (non-oxidative branch) I: 3, 4
- Glucosinolate biosynthesis: 3, 1
- Valine, leucine and isoleucine degradation: 3, 1
- MetaCyc:ornithine-citrulline shuttle: 3, 4
- MetaCyc:L-isoleucine biosynthesis I (from threonine): 3, 3
- MetaCyc:L-Ndelta-acetylornithine biosynthesis: 3, 1
- MetaCyc:L-arginine degradation VI (arginase 2 pathway): 3, 1
- MetaCyc:S-adenosyl-L-methionine salvage II: 3, 1
- MetaCyc:UDP-alpha-D-glucose biosynthesis: 3, 2
- MetaCyc:glucose and glucose-1-phosphate degradation: 3, 1
- MetaCyc:assimilatory sulfate reduction II: 3, 7
- sulfur assimilation: 3, 7
- MetaCyc:assimilatory sulfate reduction IV: 3, 7
- MetaCyc:D-galactose detoxification: 3, 1
- lysine synthesis: 3, 4
- sulfolipid synthesis, prokaryotic pathway: 3, 4
- MetaCyc:jasmonic acid biosynthesis: 3, 7
- oxylipin metabolism: 3, 7
- Redox cofactors: 3, 2
- MetaCyc:trans-zeatin biosynthesis: 3, 1
- MetaCyc:pyrimidine ribonucleosides salvage I: 3, 2
- MetaCyc:pyrimidine deoxyribonucleotide phosphorylation: 3, 3
- MetaCyc:phytyl diphosphate biosynthesis: 3, 10
- MetaCyc:phylloquinol biosynthesis: 3, 3
- Biosynthesis of various nucleotide sugars: 3, 1
- MetaCyc:thiazole component of thiamine diphosphate biosynthesis III: 3, 1
- MetaCyc:uracil degradation I (reductive): 3, 1
- Cyanoamino acid metabolism: 3, 0
- MetaCyc:L-glutamate degradation IV: 3, 0
- HCN detoxification: 3, 0
- MetaCyc:5-deoxystrigol biosynthesis: 3, 3
- 5'-Deoxyadenosine salvage: 3, 1
- MetaCyc:ammonia assimilation cycle II: 2, 4
- MetaCyc:glutamate-glutamine shuttle: 2, 4
- MetaCyc:ammonia assimilation cycle I: 2, 2
- MetaCyc:glutathione-peroxide redox reactions: 2, 2
- MetaCyc:UTP and CTP de novo biosynthesis: 2, 2
- MetaCyc:superoxide radicals degradation: 2, 1
- MetaCyc:malate-oxaloacetate shuttle II: 2, 2
- MetaCyc:L-homoserine biosynthesis: 2, 4
- MetaCyc:CMP phosphorylation: 2, 1
- MetaCyc:pentose phosphate pathway (oxidative branch) I: 2, 5
- MetaCyc:glutathione biosynthesis: 2, 2
- MetaCyc:purine deoxyribonucleosides salvage: 2, 4
- MetaCyc:L-citrulline degradation: 2, 3
- MetaCyc:L-threonine biosynthesis: 2, 3
- MetaCyc:3-dehydroquinate biosynthesis I: 2, 4
- MetaCyc:L-proline biosynthesis III (from L-ornithine): 2, 0
- MetaCyc:seleno-amino acid biosynthesis (plants): 2, 2
- MetaCyc:beta-carotene biosynthesis: 2, 0
- MetaCyc:violaxanthin, antheraxanthin and zeaxanthin interconversion: 2, 1
- MetaCyc:neoxanthin biosynthesis: 2, 2
- MetaCyc:zeaxanthin biosynthesis: 2, 2
- MetaCyc:GDP-alpha-D-glucose biosynthesis: 2, 1
- MetaCyc:dTDP-beta-L-rhamnose biosynthesis: 2, 1
- MetaCyc:sulfate activation for sulfonation: 2, 6
- pyrophosphate recycling: 2, 2
- NAD synthesis: 2, 1
- pyruvate decarboxylation: 2, 5
- lysophosphatidic acid synthesis, chloroplast: 2, 1
- phosphatidic acid synthesis, chloroplast: 2, 1
- sulfolipid synthesis, eukaryotic pathway: 2, 3
- MetaCyc:trans, trans-farnesyl diphosphate biosynthesis: 2, 7
- MetaCyc:alpha-carotene biosynthesis: 2, 1
- MetaCyc:4-aminobenzoate biosynthesis I: 2, 5
- MetaCyc:tetrahydrofolate biosynthesis II: 2, 5
- MetaCyc:L-tyrosine degradation I: 2, 6
- MetaCyc:pyrimidine salvage pathway: 2, 3
- MetaCyc:myo-inositol biosynthesis: 2, 2
- MetaCyc:hydroxymethylpyrimidine salvage: 2, 1
- MetaCyc:4-amino-2-methyl-5-diphosphomethylpyrimidine biosynthesis I: 2, 1
- MetaCyc:trans-lycopene biosynthesis II (oxygenic phototrophs and green sulfur bacteria): 2, 2
- MetaCyc:L-arginine degradation I (arginase pathway): 2, 1
- Salicylic acid biosynthesis: 2, 2
- MetaCyc:trehalose biosynthesis I: 2, 0
- MetaCyc:putrescine biosynthesis I: 2, 3
- MetaCyc:homocysteine and cysteine interconversion: 2, 0
- MetaCyc:1D-myo-inositol hexakisphosphate biosynthesis III (Spirodela polyrrhiza): 2, 0
- MetaCyc:pyrimidine deoxyribonucleosides salvage: 2, 0
- Ascorbate and aldarate metabolism: 2, 1
- MetaCyc:phytochromobilin biosynthesis: 2, 1
- Monoterpenoid biosynthesis: 2, 1
- MetaCyc:ent-kaurene biosynthesis I: 2, 2
- MetaCyc:D-serine degradation: 2, 0
- MetaCyc:L-methionine degradation I (to L-homocysteine): 2, 0
- MetaCyc:UTP and CTP dephosphorylation I: 2, 0
- MetaCyc:adenosine nucleotides degradation I: 2, 0
- MetaCyc:pseudouridine degradation: 2, 0
- MetaCyc:4-aminobutanoate degradation I: 2, 0
- MetaCyc:cyanide detoxification I: 2, 0
- MetaCyc:L-glutamate biosynthesis V: 1, 3
- MetaCyc:L-glutamate biosynthesis IV: 1, 1
- MetaCyc:glycine degradation: 1, 1
- MetaCyc:L-glutamine degradation I: 1, 4
- MetaCyc:malate-oxaloacetate shuttle I: 1, 1
- MetaCyc:L-aspartate biosynthesis: 1, 2
- MetaCyc:L-aspartate degradation I: 1, 2
- MetaCyc:L-phenylalanine degradation III: 1, 2
- MetaCyc:glycerol-3-phosphate shuttle: 1, 0
- MetaCyc:L-cysteine biosynthesis I: 1, 1
- MetaCyc:L-leucine degradation I: 1, 1
- MetaCyc:mevalonate pathway I (eukaryotes and bacteria): 1, 2
- MetaCyc:adenosine deoxyribonucleotides de novo biosynthesis I: 1, 1
- MetaCyc:photosynthesis light reactions I (plastocyanin): 1, 2
- MetaCyc:L-valine degradation I: 1, 1
- MetaCyc:L-phenylalanine biosynthesis III (cytosolic, plants): 1, 4
- Fatty acid metabolism: 1, 1
- MetaCyc:L-isoleucine degradation I: 1, 1
- MetaCyc:UDP-N-acetyl-D-glucosamine biosynthesis II: 1, 1
- MetaCyc:sucrose degradation III (sucrose invertase): 1, 1
- MetaCyc:gallate biosynthesis: 1, 1
- MetaCyc:L-proline biosynthesis I (from L-glutamate): 1, 0
- MetaCyc:L-proline degradation I: 1, 0
- MetaCyc:abscisic acid biosynthesis: 1, 1
- MetaCyc:ascorbate glutathione cycle: 1, 2
- MetaCyc:CO2 fixation into oxaloacetate (anaplerotic): 1, 1
- MetaCyc:cyanate degradation: 1, 1
- MetaCyc:UMP biosynthesis I: 1, 2
- UMP synthesis: 1, 2
- MetaCyc:L-glutamine biosynthesis I: 1, 1
- glutamine synthesis: 1, 1
- THF recycling: 1, 0
- MetaCyc:NADP biosynthesis: 1, 1
- NADP synthesis: 1, 1
- MetaCyc:nitrate reduction II (assimilatory): 1, 1
- nitrate assimilation: 1, 1
- PRPP synthesis: 1, 4
- ADN salvage: 1, 1
- MetaCyc:UDP-alpha-D-galactose biosynthesis: 1, 1
- UDP-galactose synthesis: 1, 1
- CDP-diacylglycerol synthesis, chloroplast: 1, 2
- phosphatidylglycerophosphate synthesis, chloroplast: 1, 1
- MetaCyc:sulfoquinovosyl diacylglycerol biosynthesis: 1, 1
- lipid remodeling, heat shock stress: 1, 0
- MetaCyc:alpha-linolenate metabolites biosynthesis: 1, 3
- MetaCyc:traumatin and (Z)-3-hexen-1-yl acetate biosynthesis: 1, 3
- MetaCyc:geranyl diphosphate biosynthesis: 1, 0
- MetaCyc:polyisoprenoid biosynthesis: 1, 7
- MetaCyc:geranylgeranyl diphosphate biosynthesis: 1, 9
- MetaCyc:plaunotol biosynthesis: 1, 9
- MetaCyc:lutein biosynthesis: 1, 0
- MetaCyc:L-asparagine biosynthesis I: 1, 0
- MetaCyc:adenine and adenosine salvage II: 1, 1
- MetaCyc:S-methyl-5-thio-alpha-D-ribose 1-phosphate degradation I: 1, 1
- MetaCyc:ethanol degradation II: 1, 1
- MetaCyc:3-(4-hydroxyphenyl)pyruvate biosynthesis: 1, 5
- MetaCyc:gamma-glutamyl cycle: 1, 2
- MetaCyc:glutathione degradation: 1, 2
- MetaCyc:guanosine deoxyribonucleotides de novo biosynthesis I: 1, 3
- MetaCyc:methylglyoxal degradation I: 1, 1
- MetaCyc:methylglyoxal degradation VIII: 1, 1
- MetaCyc:glycine betaine biosynthesis III (plants): 1, 1
- MetaCyc:selenate reduction: 1, 4
- Carotenoid biosynthesis: 1, 1
- MetaCyc:nonaprenyl diphosphate biosynthesis I: 1, 0
- MetaCyc:nonaprenyl diphosphate biosynthesis II: 1, 2
- MetaCyc:putrescine biosynthesis III: 1, 1
- MetaCyc:salicylate biosynthesis I: 1, 2
- MetaCyc:salicylate biosynthesis II: 1, 2
- MetaCyc:pyrimidine nucleobases salvage I: 1, 1
- MetaCyc:putrescine biosynthesis II: 1, 2
- MetaCyc:acetyl-CoA biosynthesis from citrate: 1, 0
- MetaCyc:sulfite oxidation IV (sulfite oxidase): 1, 0
- Benzoate degradation: 1, 0
- Degradation of aromatic compounds: 1, 0
- Dioxin degradation: 1, 0
- Xylene degradation: 1, 0
- MetaCyc:L-alanine degradation II (to D-lactate): 1, 1
- MetaCyc:L-glutamate degradation I: 1, 1
- Tryptophan metabolism: 1, 2
- MetaCyc:monoterpene biosynthesis: 1, 0
- MetaCyc:NADH repair (eukaryotes): 1, 1
- MetaCyc:NADPH repair (eukaryotes): 1, 1
- MetaCyc:S-adenosyl-L-methionine biosynthesis: 1, 0
- MetaCyc:ethene biosynthesis I (plants): 1, 0
- MetaCyc:adenine and adenosine salvage VI: 1, 0
- MetaCyc:L-ornithine biosynthesis II: 1, 0
- MetaCyc:guanosine nucleotides degradation I: 1, 0
- MetaCyc:guanosine nucleotides degradation II: 1, 0
- MetaCyc:hexaprenyl diphosphate biosynthesis: 1, 0
- MetaCyc:heptaprenyl diphosphate biosynthesis: 1, 0
- MetaCyc:plastoquinol-9 biosynthesis I: 1, 1
- MetaCyc:octaprenyl diphosphate biosynthesis: 1, 0
- MetaCyc:pyrimidine deoxyribonucleotides dephosphorylation: 1, 0
- MetaCyc:pyrimidine ribonucleosides salvage II: 1, 0
- MetaCyc:urea degradation II: 1, 0
- MetaCyc:GDP-L-fucose biosynthesis I (from GDP-D-mannose): 1, 1
- MetaCyc:L-asparagine degradation I: 1, 0
- MetaCyc:guanine and guanosine salvage III: 1, 0
- MetaCyc:4-aminobutanoate degradation IV: 1, 0
- Tyrosine metabolism: 1, 0
- MetaCyc:cyanide degradation: 1, 0
- MetaCyc:D-mannose degradation I: 1, 0
- MetaCyc:mannitol biosynthesis: 1, 0
- MetaCyc:mannitol degradation II: 1, 0
- MetaCyc:glycerol degradation I: 1, 0
- MetaCyc:L-serine biosynthesis II: 1, 0
- MetaCyc:glycine biosynthesis: 1, 0
- Propanoate metabolism: 1, 0

Biomass reaction BiomassRxn (biomass): 5 H2O, water + 10 Adenosine 5-triphosphate + Nicotinamide adenine dinucleotide + 6 Nicotinamide adenine dinucleotide phosphate - reduced + 2.5 O2, oxygen + Glucose + 5 H+, proton + Pigments + Proteins + Lipid + Starch, X+5 glucose units + Secondary metabolites and precursors prod. in chloroplast + Nucleotides lump metabolite => 5 Nicotinamide adenine dinucleotide phosphate + 10 Adenosine 5-diphosphate + 10 Orthophosphate

Biomass reaction PigmentPool (biomass): 0.1305 beta-Carotene + [PR010401] Chlorophyll_a + 0.3212 [PR010401] Chlorophyll_b + 0.0112 Zeaxanthin + 0.0112 Antheraxanthin + 0.1497 Lutein + 0.0596 neoxanthin + 0.0112 Violaxanthin + 0.1 epsilon-Carotene + 0.1 7,8-Dihydro-beta-carotene + 0.1 (3Z)-Phytochromobilin => Pigments